# Cardiolipin Biosynthesis CL(15:0/16:0/24:0/25:0) (SMP0204785)

Organism: Homo sapiens
Category: Metabolite Pathway / Metabolic

## Description
Cardiolipin (CL) is an important component of the inner mitochondrial membrane where it constitutes about 20% of the total lipid composition. It is essential for the optimal function of numerous enzymes that are involved in mitochondrial energy metabolism (Wikipedia). Cardiolipin biosynthesis occurs mainly in the mitochondria, but there also exists an alternative synthesis route for CDP-diacylglycerol that takes place in the endoplasmic reticulum. This second route may supplement this pathway. All membrane-localized enzymes are coloured dark green in the image. First, dihydroxyacetone phosphate (or glycerone phosphate) from glycolysis is used by the cytosolic enzyme glycerol-3-phosphate dehydrogenase [NAD(+)] to synthesize sn-glycerol 3-phosphate. Second, the mitochondrial outer membrane enzyme glycerol-3-phosphate acyltransferase esterifies an acyl-group to the sn-1 position of sn-glycerol 3-phosphate to form 1-acyl-sn-glycerol 3-phosphate (lysophosphatidic acid or LPA). Third, the enzyme 1-acyl-sn-glycerol-3-phosphate acyltransferase converts LPA into phosphatidic acid (PA or 1,2-diacyl-sn-glycerol 3-phosphate) by esterifying an acyl-group to the sn-2 position of the glycerol backbone. PA is then transferred to the inner mitochondrial membrane to continue cardiolipin synthesis. Fourth, magnesium-dependent phosphatidate cytidylyltransferase catalyzes the conversion of PA into CDP-diacylglycerol. Fifth, CDP-diacylglycerol--glycerol-3-phosphate 3-phosphatidyltransferase synthesizes phosphatidylglycerophosphate (PGP). Sixth, phosphatidylglycerophosphatase and protein-tyrosine phosphatase dephosphorylates PGP to form phosphatidylglycerol (PG). Last, cardiolipin synthase catalyzes the synthesis of cardiolipin by transferring a phosphatidyl group from a second CDP-diacylglycerol to PG. It requires a divalent metal cation cofactor.

## References
PMID 16678169, PMID 21173190, PMID 22409430, PMID 18238778, PMID 16460752, PMID 24549054, PMID 7772607, PMID 14702039, PMID 17974005